Pathway: Nitrotoluene degradation - Streptomyces sp. YIM 121038
KEGG pathway styi00633
Organism: Streptomyces sp. YIM 121038 (Prokaryotes > Bacteria > Actinomycetota > Streptomyces)
Genes are placed on KEGG's reference pathway by orthology. The organism may not use every step.
Class: Metabolism > Xenobiotics biodegradation and metabolism

Reactions
* Trinitrotoluene => 4-Hydroxylamino-2,6-dinitrotoluene. Trinitrotoluene + 2 NADPH + 2 H+ <=> 4-Hydroxylamino-2,6-dinitrotoluene + 2 NADP+ + H2O (R08014, EC 1.-.-.-). Catalysed by N-ethylmaleimide reductase: nemA1 (C9F11_03890), nemA2 (C9F11_10520), nemA3 (C9F11_28625).
* Trinitrotoluene => 4-Hydroxylamino-2,6-dinitrotoluene. Trinitrotoluene + 2 NADH + 2 H+ <=> 4-Hydroxylamino-2,6-dinitrotoluene + 2 NAD+ + H2O (R08017, EC 1.-.-.-). Catalysed by N-ethylmaleimide reductase: nemA1, nemA2, nemA3.
* Trinitrotoluene => 2-Hydroxylamino-4,6-dinitrotoluene. Trinitrotoluene + 2 NADH + 2 H+ <=> 2-Hydroxylamino-4,6-dinitrotoluene + 2 NAD+ + H2O (R08042, EC 1.-.-.-). Catalysed by N-ethylmaleimide reductase: nemA1, nemA2, nemA3.
